# Cardiolipin Biosynthesis CL(a-13:0/i-14:0/a-15:0/i-18:0)[rac] (PW591584)

Organism: Bos taurus
Category: Metabolic
Propagated by homology from PW397754

## Summary
Cardiolipin (CL) is an important component of the inner mitochondrial membrane where it constitutes about 20% of the total lipid composition. It is essential for the optimal function of numerous enzymes that are involved in mitochondrial energy metabolism (Wikipedia). Cardiolipin biosynthesis occurs mainly in the mitochondria, but there also exists an alternative synthesis route for CDP-diacylglycerol that takes place in the endoplasmic reticulum. This second route may supplement this pathway. All membrane-localized enzymes are coloured dark green in the image. First, dihydroxyacetone phosphate (or glycerone phosphate) from glycolysis is used by the cytosolic enzyme glycerol-3-phosphate dehydrogenase [NAD(+)] to synthesize sn-glycerol 3-phosphate. Second, the mitochondrial outer membrane enzyme glycerol-3-phosphate acyltransferase esterifies an acyl-group to the sn-1 position of sn-glycerol 3-phosphate to form 1-acyl-sn-glycerol 3-phosphate (lysophosphatidic acid or LPA). Third, the enzyme 1-acyl-sn-glycerol-3-phosphate acyltransferase converts LPA into phosphatidic acid (PA or 1,2-diacyl-sn-glycerol 3-phosphate) by esterifying an acyl-group to the sn-2 position of the glycerol backbone. PA is then transferred to the inner mitochondrial membrane to continue cardiolipin synthesis. Fourth, magnesium-dependent phosphatidate cytidylyltransferase catalyzes the conversion of PA into CDP-diacylglycerol. Fifth, CDP-diacylglycerol--glycerol-3-phosphate 3-phosphatidyltransferase synthesizes phosphatidylglycerophosphate (PGP). Sixth, phosphatidylglycerophosphatase and protein-tyrosine phosphatase dephosphorylates PGP to form phosphatidylglycerol (PG). Last, cardiolipin synthase catalyzes the synthesis of cardiolipin by transferring a phosphatidyl group from a second CDP-diacylglycerol to PG. It requires a divalent metal cation cofactor.

## Proteins
Glycerol-3-phosphate dehydrogenase [NAD(+)], cytoplasmic (GPD1, Q5EA88); Glycerol-3-phosphate dehydrogenase [NAD(+)], cytoplasmic (GPD1, Q2HJE6); Phosphatidate cytidylyltransferase 2 (CDS2, A0JNC1); CDP-diacylglycerol--glycerol-3-phosphate 3-phosphatidyltransferase, mitochondrial (PGS1, Q2KJ28); Glycerol-3-phosphate acyltransferase; 1-Acyl-sn-glycerol-3-phosphate acyltransferase epsilon; Phosphatidylglycerophosphatase and protein-tyrosine phosphatase 1; Cardiolipin synthase

## Genes in the diagram
GPAM, AGPAT4, PTPMT1, CRLS1

## Metabolites
Anteisotridecanoyl-CoA; CDP-DG(a-13:0/i-14:0); CDP-DG(a-15:0/i-18:0); Coenzyme A; Cytidine monophosphate; Cytidine triphosphate; Dihydroxyacetone phosphate; Glycerol 3-phosphate; Hydrogen Ion; Isotetradecanoyl-CoA; LysoPA(a-13:0/0:0); NAD; NADH; PA(a-13:0/i-14:0); PG(16:0/16:0); PGP(a-13:0/i-14:0); Phosphate; Pyrophosphate; Water

## Reactions among these elements
1. Dihydroxyacetone phosphate + NADH => Glycerol 3-phosphate + NAD; catalysed by Glycerol-3-phosphate dehydrogenase [NAD(+)], cytoplasmic (GPD1)
2. Anteisotridecanoyl-CoA + Glycerol 3-phosphate => Coenzyme A + LysoPA(a-13:0/0:0); catalysed by Glycerol-3-phosphate acyltransferase
3. LysoPA(a-13:0/0:0) + Isotetradecanoyl-CoA => PA(a-13:0/i-14:0) + Coenzyme A; catalysed by 1-Acyl-sn-glycerol-3-phosphate acyltransferase epsilon
4. Cytidine triphosphate + PA(a-13:0/i-14:0) => Pyrophosphate + CDP-DG(a-13:0/i-14:0); catalysed by Phosphatidate cytidylyltransferase 2
5. CDP-DG(a-13:0/i-14:0) + Glycerol 3-phosphate => PGP(a-13:0/i-14:0) + Cytidine monophosphate; catalysed by CDP-diacylglycerol--glycerol-3-phosphate 3-phosphatidyltransferase, mitochondrial